Heme synthesis in Salmonella enterica subsp enterica serovar Bareilly str 07 0873
Subsystem of AGORA2 Salmonella enterica subsp enterica serovar Bareilly str 07 0873, a genome-scale metabolic model of Salmonella enterica subsp enterica serovar Bareilly str 07 0873, version 2.01. It holds 9 reactions and 12 genes.

reaction | equation | compartment | EC | gene rule | PMID
Ferrochelatase, Cytosol | Fe2+ + Protoporphyrin → 2 H+ + Protoheme | cytosol | - | L091_RS0119040 | -
Heme O synthase | Farnesyl diphosphate + H2O + Protoheme → Heme O + Diphosphate | cytosol | 2.5.1.- | L091_RS0119285 | -
glutamate-1-semialdehyde aminotransferase | L-Glutamate 1-semialdehyde ⇌ 5-Amino-4-oxopentanoate | cytosol | 5.4.3.8 | L091_RS0111960 | -
Porphobilinogen Synthase | 2 5-Amino-4-oxopentanoate → 2 H2O + H+ + Porphobilinogen | cytosol | 4.2.1.24 | L091_RS0119625 or WP_024155729.1 | -
Hydroxymethylbilane Synthase | H2O + 4 Porphobilinogen → Hydroxymethylbilane + 4 Ammonium | cytosol | 2.5.1.61, 4.3.1.8 | L091_RS0116100 | -
Uroporphyrinogen-Iii Synthase | Hydroxymethylbilane → H2O + Uroporphyrinogen III | cytosol | 4.2.1.75 | (WP_000025495.1 or L091_RS0116105) or (L091_RS0119635 or WP_000107072.1) | -
Uroporphyrinogen Decarboxylase (Uroporphyrinogen Iii) | 4 H+ + Uroporphyrinogen III → 4 CO2 + Coproporphyrinogen III | cytosol | 4.1.1.37 | L091_RS0105140 | -
Coproporphyrinogen Oxidase (O2 Required) | Coproporphyrinogen III + 2 H+ + O2 → 2 CO2 + 2 H2O + Protoporphyrinogen IX | cytosol | 1.3.3.3 | L091_RS0116740 | -
uroporphyrinogen decarboxylase (uroporphyrinogen I) | UroporphyrinogenI + 4 H+ → 4 CO2 + Coproporphyrinogen I | cytosol | 4.1.1.37 | L091_RS0105140 | -